Organism: Mus musculus
Category: Metabolic
Propagated by homology from PW040097

Summary:
A triglyceride (TG, triacylglycerol, TAG, or triacylglyceride) is an ester derived from glycerol and three fatty acids. Triglycerides are the main constituents of body fat in humans and other animals, as well as vegetable fat. They are also present in the blood to enable the bidirectional transference of adipose fat and blood glucose from the liver, and are a major component of human skin oils (Wikipedia). De novo biosynthesis of triglycerides is also known as the phosphatidic acid pathway, and it is mainly associated with the liver and adipose tissue. All membrane-localized enzymes are coloured dark green in the image. First, dihydroxyacetone phosphate (or glycerone phosphate) from glycolysis is used by the cytosolic enzyme glycerol-3-phosphate dehydrogenase [NAD(+)] to synthesize sn-glycerol 3-phosphate. Second, the mitochondrial outer membrane enzyme glycerol-3-phosphate acyltransferase esterifies an acyl-group to the sn-1 position of sn-glycerol 3-phosphate to form 1-acyl-sn-glycerol 3-phosphate (lysophosphatidic acid or LPA). The next three steps are localized to the endoplasmic reticulum membrane. The enzyme 1-acyl-sn-glycerol-3-phosphate acyltransferase converts LPA into phosphatidic acid (1,2-diacyl-sn-glycerol 3-phosphate) by esterifying an acyl-group to the sn-2 position of the glycerol backbone. Next, magnesium-dependent phosphatidate phosphatase catalyzes the conversion of phosphatidic acid into diacylglycerol. Last, the enzyme diacylglycerol O-acyltransferase synthesizes triacylglycerol from diacylglycerol and a fatty acyl-CoA.

Reactions:
1. NADH + Dihydroxyacetone phosphate + Hydrogen Ion => NAD + Glycerol 3-phosphate; enzyme: Glycerol-3-phosphate dehydrogenase [NAD(+)], cytoplasmic (Gpd1)
2. Anteisopentacosanoyl-CoA + Glycerol 3-phosphate => Coenzyme A + LPA(a-25:0/0:0); enzyme: Glycerol-3-phosphate acyltransferase 1, mitochondrial (Gpam)
3. Transport: LPA(a-25:0/0:0) [Mitochondrial Outer Membrane] => LPA(a-25:0/0:0) [Endoplasmic Reticulum Membrane]
4. LPA(a-25:0/0:0) + Anteisoheptadecanoyl-CoA => Coenzyme A + PA(a-25:0/a-17:0); enzyme: 1-acyl-sn-glycerol-3-phosphate acyltransferase beta (Agpat2)
5. PA(a-25:0/a-17:0) + Water => DG(a-25:0/a-17:0/0:0) + Phosphate; enzyme: Phosphatidate phosphatase LPIN1 (Lpin1)
6. DG(a-25:0/a-17:0/0:0) + Isooctadecanoyl-CoA => Coenzyme A + TG(a-25:0/a-17:0/i-18:0); enzyme: Diacylglycerol O-acyltransferase 1 (Dgat1)

Linked pathways:
Glycolysis via Dihydroxyacetone phosphate

Proteins:
Diacylglycerol O-acyltransferase 1 (Dgat1, Q9Z2A7); Glycerol-3-phosphate acyltransferase 1, mitochondrial (Gpam, Q61586); Phosphatidate phosphatase LPIN1 (Lpin1, Q91ZP3); 1-acyl-sn-glycerol-3-phosphate acyltransferase beta (Agpat2, Q8K3K7); Glycerol-3-phosphate dehydrogenase [NAD(+)], cytoplasmic (Gpd1, P13707)

Metabolites:
Anteisoheptadecanoyl-CoA; Anteisopentacosanoyl-CoA; Coenzyme A; DG(a-25:0/a-17:0/0:0); Dihydroxyacetone phosphate; Glycerol 3-phosphate; Hydrogen Ion; Isooctadecanoyl-CoA; LPA(a-25:0/0:0); NAD; NADH; PA(a-25:0/a-17:0); Phosphate; TG(a-25:0/a-17:0/i-18:0); Water

References:
PMID 8944226

Pathway: De Novo Triacylglycerol Biosynthesis TG(a-25:0/a-17:0/i-18:0) (SMP0103524, PW104564)